# Metabolic pathways - Staphylococcus aureus 08BA02176 (LA-MRSA) (part 6 of 6)
KEGG pathway saub01100
Organism: Staphylococcus aureus 08BA02176 (LA-MRSA) (Prokaryotes > Bacteria > Bacilli > Staphylococcus)
Projected from a reference pathway through KEGG orthologs, so not all of it need apply to this organism.

Further reactions
- L-Glutamate 5-semialdehyde <=> L-Glutamate. L-Glutamate 5-semialdehyde + NAD+ + H2O <=> L-Glutamate + NADH + H+ (R00245, EC 1.2.1.88). Catalysed by 1-pyrroline-5-carboxylate dehydrogenase: C248_2612.
- 3'-Phosphoadenylyl sulfate <=> Adenylyl sulfate. 3'-Phosphoadenylyl sulfate + H2O <=> Adenylyl sulfate + Orthophosphate (R00508, EC 3.1.3.7). Catalysed by bifunctional oligoribonuclease and PAP phosphatase NrnA: C248_1745.
- Galactitol <=> Galactitol 1-phosphate. Galactitol + Protein N(pi)-phospho-L-histidine <=> Galactitol 1-phosphate + Protein histidine (R05570, EC 2.7.1.200). Catalysed by galactitol PTS system EIIA component: C248_0231; galactitol PTS system EIIB component: C248_0232; galactitol PTS system EIIC component: C248_0234.
- Lactose <=> Lactose 6'-phosphate. Protein N(pi)-phospho-L-histidine + Lactose <=> Protein histidine + Lactose 6'-phosphate (R04393, EC 2.7.1.207). Catalysed by lactose PTS system EIIA component: lacF (C248_2229); lactose PTS system EIICB component: lacE (C248_2228).
- Lactose 6'-phosphate <=> D-Galactose 6-phosphate. Lactose 6'-phosphate + H2O <=> beta-D-Glucose + D-Galactose 6-phosphate (R03256, EC 3.2.1.85). Catalysed by 6-phospho-beta-galactosidase: lacG (C248_2227).
- D-Galactose 6-phosphate <=> D-Tagatose 6-phosphate (R03240, EC 5.3.1.26). Catalysed by galactose-6-phosphate isomerase: lacB (C248_2232), lacA (C248_2233).
- Raffinose <=> Melibiose. Raffinose + H2O <=> Melibiose + D-Fructose (R02410, EC 3.2.1.26). Catalysed by beta-fructofuranosidase: scrB.
- Stachyose <=> D-Gal alpha 1->6D-Gal alpha 1->6D-Glucose. Stachyose + H2O <=> D-Gal alpha 1->6D-Gal alpha 1->6D-Glucose + D-Fructose (R03635, EC 3.2.1.26). Catalysed by beta-fructofuranosidase: scrB.
- sn-Glycerol 3-phosphate <=> Glycerone phosphate. sn-Glycerol 3-phosphate + NAD+ <=> Glycerone phosphate + NADH + H+ (R00842, EC 1.1.1.94). Catalysed by glycerol-3-phosphate dehydrogenase (NAD(P)+): gpsA (C248_1513).
- sn-Glycerol 3-phosphate <=> Glycerone phosphate. sn-Glycerol 3-phosphate + NADP+ <=> Glycerone phosphate + NADPH + H+ (R00844, EC 1.1.1.94). Catalysed by glycerol-3-phosphate dehydrogenase (NAD(P)+): gpsA.
- sn-Glycerol 3-phosphate <=> Glycerol. ATP + Glycerol <=> ADP + sn-Glycerol 3-phosphate (R00847, EC 2.7.1.30). Catalysed by glycerol kinase: glpK (C248_1334).
- sn-Glycerol 3-phosphate <=> Glycerone phosphate. sn-Glycerol 3-phosphate + FAD <=> Glycerone phosphate + FADH2 (R00848, EC 1.1.5.3). Catalysed by glycerol-3-phosphate dehydrogenase: glpD (C248_1335).
- sn-Glycerol 3-phosphate <=> 1-Acyl-sn-glycerol 3-phosphate. Acyl phosphate + sn-Glycerol 3-phosphate <=> 1-Acyl-sn-glycerol 3-phosphate + Orthophosphate (R12241, EC 2.3.1.275). Catalysed by acyl phosphate:glycerol-3-phosphate acyltransferase: C248_1389.
- 1,2-Diacyl-sn-glycerol <=> Phosphatidate. ATP + 1,2-Diacyl-sn-glycerol <=> ADP + Phosphatidate (R02240, EC 2.7.1.107). Catalysed by diacylglycerol kinase (ATP): C248_1972.
- 1,2-Diacyl-sn-glycerol <=> 3-D-Glucosyl-1,2-diacylglycerol. UDP-glucose + 1,2-Diacyl-sn-glycerol <=> UDP + 3-D-Glucosyl-1,2-diacylglycerol (R02689, EC 2.4.1.315). Catalysed by processive 1,2-diacylglycerol beta-glucosyltransferase: C248_1041.
- 3-D-Glucosyl-1,2-diacylglycerol <=> Diglucosyldiacylglycerol. 3-D-Glucosyl-1,2-diacylglycerol + UDP-glucose <=> Diglucosyldiacylglycerol + UDP (R04377, EC 2.4.1.315). Catalysed by processive 1,2-diacylglycerol beta-glucosyltransferase: C248_1041.
- Diglucosyldiacylglycerol <=> Glycerophosphoglycoglycerolipid. Phosphatidylglycerol + Diglucosyldiacylglycerol <=> 1,2-Diacyl-sn-glycerol + Glycerophosphoglycoglycerolipid (R05081, EC 2.7.8.20). Catalysed by lipoteichoic acid synthase: C248_0803.
- alpha-Kojibiosyldiacylglycerol <=> Glycerophosphoglycoglycerolipid. Phosphatidylglycerol + alpha-Kojibiosyldiacylglycerol <=> 1,2-Diacyl-sn-glycerol + Glycerophosphoglycoglycerolipid (R10849, EC 2.7.8.20). Catalysed by lipoteichoic acid synthase: C248_0803.
- N-Acetyl-D-glucosamine 6-phosphate <=> D-Glucosamine 6-phosphate. N-Acetyl-D-glucosamine 6-phosphate + H2O <=> D-Glucosamine 6-phosphate + Acetate (R02059, EC 3.5.1.25). Catalysed by N-acetylglucosamine-6-phosphate deacetylase: C248_0785.
- N-Acetyl-D-glucosamine 6-phosphate <=> N-Acetyl-D-mannosamine 6-phosphate (R02087, EC 5.1.3.9). Catalysed by N-acylglucosamine-6-phosphate 2-epimerase: C248_0307.
- N-Acetyl-D-glucosamine 6-phosphate <=> N-Acetylmuramic acid 6-phosphate. (R)-Lactate + N-Acetyl-D-glucosamine 6-phosphate <=> N-Acetylmuramic acid 6-phosphate + H2O (R08555, EC 4.2.1.126). Catalysed by N-acetylmuramic acid 6-phosphate etherase: C248_0183.
- CDP-diacylglycerol <=> Phosphatidylglycerophosphate. CDP-diacylglycerol + sn-Glycerol 3-phosphate <=> CMP + Phosphatidylglycerophosphate (R01801, EC 2.7.8.5). Catalysed by CDP-diacylglycerol---glycerol-3-phosphate 3-phosphatidyltransferase: pgsA (C248_1316).
- Phosphatidylglycerophosphate <=> Phosphatidylglycerol. Phosphatidylglycerophosphate + H2O <=> Phosphatidylglycerol + Orthophosphate (R02029, EC 3.1.3.27). Catalysed by phosphatidylglycerophosphatase: C248_1640.
- Cardiolipin <=> Phosphatidylglycerol. 2 Phosphatidylglycerol <=> Cardiolipin + Glycerol (R07390, EC 2.7.8.-). Catalysed by cardiolipin synthase A/B: C248_1356, C248_2099.
- D-Glucose 6-phosphate <=> D-Glucose. ATP + D-Glucose <=> ADP + D-Glucose 6-phosphate (R00299, EC 2.7.1.2). Catalysed by glucokinase: glkA.
- D-Glucose 6-phosphate <=> D-Fructose 6-phosphate (R00771, EC 5.3.1.9). Catalysed by glucose-6-phosphate isomerase: C248_0963.
- D-Ornithine <=> 5-Amino-2-oxopentanoic acid. D-Ornithine + 2-Oxo acid <=> 5-Amino-2-oxopentanoic acid + D-Amino acid (R02459, EC 2.6.1.21). Catalysed by D-alanine transaminase: dat.
- Glutathione <=> Cys-Gly. Glutathione + H2O <=> Cys-Gly + L-Glutamate (R00494, EC 3.4.19.13). Catalysed by gamma-glutamyltranspeptidase / glutathione hydrolase: C248_0193.
- Cys-Gly <=> Glycine + L-Cysteine. Cys-Gly + H2O <=> L-Cysteine + Glycine (R00899, EC 3.4.11.1). Catalysed by leucyl aminopeptidase: pepA (C248_0941).
- Glutathione <=> (5-L-Glutamyl)-L-amino acid. Glutathione + L-Amino acid <=> Cys-Gly + (5-L-Glutamyl)-L-amino acid (R01262, EC 2.3.2.2). Catalysed by gamma-glutamyltranspeptidase / glutathione hydrolase: C248_0193.
- R-S-Glutathione <=> R-S-Cysteinylglycine. R-S-Glutathione + H2O <=> R-S-Cysteinylglycine + L-Glutamate (R03916, EC 2.3.2.2). Catalysed by gamma-glutamyltranspeptidase / glutathione hydrolase: C248_0193.
- R-S-Cysteinylglycine <=> S-Substituted L-cysteine. R-S-Cysteinylglycine + H2O <=> S-Substituted L-cysteine + Glycine (R04951, EC 3.4.11.1). Catalysed by leucyl aminopeptidase: pepA.
- Glutathione disulfide <=> Glutathione. Hydrogen peroxide + 2 Glutathione <=> Glutathione disulfide + 2 H2O (R00274, EC 1.11.1.9). Catalysed by glutathione peroxidase: C248_1339, C248_2685.
- Nitroalkane <=> Nitrite. Ethylnitronate + Oxygen + Reduced FMN <=> Acetaldehyde + Nitrite + FMN + H2O (R00025, EC 1.13.12.16). Catalysed by nitronate monooxygenase: C248_0919.
- L-Asparagine <=> L-Aspartate. L-Asparagine + H2O <=> L-Aspartate + Ammonia (R00485, EC 3.5.1.1). Catalysed by L-asparaginase: C248_1519.
- ITP <=> IMP. ITP + H2O <=> IMP + Diphosphate (R00720, EC 3.6.1.66). Catalysed by XTP/dITP diphosphohydrolase: C248_1180.
- ITP <=> IDP. ATP + IDP <=> ADP + ITP (R00722, EC 2.7.4.6). Catalysed by nucleoside-diphosphate kinase: ndk.
- Ethanol <=> Acetaldehyde. Ethanol + NAD+ <=> Acetaldehyde + NADH + H+ (R00754, EC 1.1.1.1). Catalysed by acetaldehyde dehydrogenase / alcohol dehydrogenase: adhE; alcohol dehydrogenase, propanol-preferring: adhA.
- D-Sorbitol <=> D-Fructose. D-Sorbitol + NAD+ <=> D-Fructose + NADH + H+ (R00875, EC 1.1.1.14). Catalysed by L-iditol 2-dehydrogenase: C248_0235, C248_0237.
- D-Ribose <=> D-Ribose 5-phosphate. ATP + D-Ribose <=> ADP + D-Ribose 5-phosphate (R01051, EC 2.7.1.15). Catalysed by ribokinase: C248_0258.
- ADP-ribose <=> D-Ribose 5-phosphate. ADP-ribose + H2O <=> AMP + D-Ribose 5-phosphate (R01054, EC 3.6.1.13, 3.6.1.-). Catalysed by ADP-ribose diphosphatase: C248_1539.
- Butanal <=> Butanoyl-CoA. Butanal + CoA + NAD+ <=> Butanoyl-CoA + NADH + H+ (R01172, EC 1.2.1.10). Catalysed by acetaldehyde dehydrogenase / alcohol dehydrogenase: adhE.
- 2-Oxosuccinamate <=> Oxaloacetate. 2-Oxosuccinamate + H2O <=> Oxaloacetate + Ammonia (R00348, EC 3.5.1.3). Catalysed by omega-amidase: C248_2037.
- Acyl-[acyl-carrier protein] <=> trans-2,3-Dehydroacyl-[acyl-carrier protein]. Acyl-[acyl-carrier protein] + NADP+ <=> trans-2,3-Dehydroacyl-[acyl-carrier protein] + NADPH + H+ (R01404, EC 1.3.1.10). Catalysed by enoyl-[acyl-carrier protein] reductase I: fabI.
- Deoxycytidine <=> dCMP. ATP + Deoxycytidine <=> ADP + dCMP (R01666, EC 2.7.1.74). Catalysed by deoxyadenosine/deoxycytidine kinase: C248_0631.
- (R)-S-Lactoylglutathione <=> (R)-Lactate. (R)-S-Lactoylglutathione + H2O <=> Glutathione + (R)-Lactate (R01736, EC 3.1.2.6). Catalysed by hydroxyacylglutathione hydrolase: C248_1588.
- O-Acetyl-L-homoserine <=> L-Homoserine. Acetyl-CoA + L-Homoserine <=> CoA + O-Acetyl-L-homoserine (R01776, EC 2.3.1.31). Catalysed by homoserine O-acetyltransferase/O-succinyltransferase: C248_0012.
- O-Acetyl-L-homoserine <=> L-Homocysteine. O-Acetyl-L-homoserine + Thiosulfate + Thioredoxin + H+ <=> L-Homocysteine + Sulfite + Thioredoxin disulfide + Acetate (R02026). Catalysed by cystathionine gamma-synthase: C248_0415.
- Imidazole-4-acetaldehyde <=> Imidazole-4-acetate. Imidazole-4-acetaldehyde + NAD+ + H2O <=> Imidazole-4-acetate + NADH + H+ (R04065, EC 1.2.1.3). Catalysed by aldehyde dehydrogenase (NAD+): C248_0156, C248_2136.
- D-Mannitol 1-phosphate <=> D-Fructose 6-phosphate. D-Mannitol 1-phosphate + NAD+ <=> D-Fructose 6-phosphate + NADH + H+ (R00758, EC 1.1.1.17). Catalysed by mannitol-1-phosphate 5-dehydrogenase: mtlD (C248_2187).
- Nicotinamide-beta-riboside <=> Nicotinamide. Nicotinamide-beta-riboside + Orthophosphate <=> Nicotinamide + alpha-D-Ribose 1-phosphate (R02294, EC 2.4.2.1). Catalysed by purine-nucleoside phosphorylase: deoD1, deoD2.
- Nicotinamide D-ribonucleotide <=> NAD+. ATP + Nicotinamide D-ribonucleotide <=> Diphosphate + NAD+ (R00137, EC 2.7.7.18). Catalysed by nicotinate-nucleotide adenylyltransferase: C248_1636.
- Deoxycytidine <=> Deoxyuridine. Deoxycytidine + H2O <=> Deoxyuridine + Ammonia (R02485, EC 3.5.4.5). Catalysed by cytidine deaminase: cdd.
- Deoxyuridine <=> dUMP. ATP + Deoxyuridine <=> ADP + dUMP (R02099, EC 2.7.1.21). Catalysed by thymidine kinase: C248_2133.
- Deoxyuridine <=> Uracil. Deoxyuridine + Orthophosphate <=> Uracil + 2-Deoxy-D-ribose 1-phosphate (R02484, EC 2.4.2.2, 2.4.2.1). Catalysed by pyrimidine-nucleoside phosphorylase: pyn; purine-nucleoside phosphorylase: deoD1, deoD2.
- Mannitol <=> D-Mannitol 1-phosphate. Protein N(pi)-phospho-L-histidine + Mannitol <=> Protein histidine + D-Mannitol 1-phosphate (R02704, EC 2.7.1.197). Catalysed by mannitol PTS system EIIA component: mtlF (C248_2186); mannitol PTS system EIICBA or EIICB component: mtlA (C248_2184).
- beta-D-Fructose 6-phosphate <=> alpha-D-Glucose 6-phosphate. alpha-D-Glucose 6-phosphate <=> beta-D-Fructose 6-phosphate (R02740, EC 5.3.1.9). Catalysed by glucose-6-phosphate isomerase: C248_0963.
- 2-Deoxy-D-ribose 1-phosphate <=> 2-Deoxy-D-ribose 5-phosphate (R02749, EC 5.4.2.7). Catalysed by phosphopentomutase: deoB.
- 2-Deoxy-D-ribose 5-phosphate <=> D-Glyceraldehyde 3-phosphate. 2-Deoxy-D-ribose 5-phosphate <=> D-Glyceraldehyde 3-phosphate + Acetaldehyde (R01066, EC 4.1.2.4). Catalysed by deoxyribose-phosphate aldolase: deoC1 (C248_0127), deoC2 (C248_2153).
- 2-Deoxy-D-ribose 5-phosphate <=> Deoxyribose. 2-Deoxy-D-ribose 5-phosphate + ADP <=> Deoxyribose + ATP (R02750, EC 2.7.1.15). Catalysed by ribokinase: C248_0258.
- 3-Oxoacyl-[acyl-carrier protein] <=> (3R)-3-Hydroxyacyl-[acyl-carrier protein]. (3R)-3-Hydroxyacyl-[acyl-carrier protein] + NADP+ <=> 3-Oxoacyl-[acyl-carrier protein] + NADPH + H+ (R02767, EC 1.1.1.100). Catalysed by 3-oxoacyl-[acyl-carrier protein] reductase: fabG, C248_1313.
- (3R)-3-Hydroxyacyl-[acyl-carrier protein] <=> trans-2,3-Dehydroacyl-[acyl-carrier protein]. (3R)-3-Hydroxyacyl-[acyl-carrier protein] <=> trans-2,3-Dehydroacyl-[acyl-carrier protein] + H2O (R10208, EC 4.2.1.59). Catalysed by 3-hydroxyacyl-[acyl-carrier-protein] dehydratase: fabZ.
- UDP-N-acetylmuramoyl-L-alanine <=> UDP-N-acetylmuramoyl-L-alanyl-D-glutamate. ATP + UDP-N-acetylmuramoyl-L-alanine + D-Glutamate <=> ADP + Orthophosphate + UDP-N-acetylmuramoyl-L-alanyl-D-glutamate (R02783, EC 6.3.2.9). Catalysed by UDP-N-acetylmuramoylalanine--D-glutamate ligase: murD (C248_1212).
- UDP-N-acetylmuramoyl-L-alanyl-D-glutamate <=> UDP-N-acetylmuramoyl-L-alanyl-gamma-D-glutamyl-L-lysine. ATP + UDP-N-acetylmuramoyl-L-alanyl-D-glutamate + L-Lysine <=> ADP + Orthophosphate + UDP-N-acetylmuramoyl-L-alanyl-gamma-D-glutamyl-L-lysine (R02786, EC 6.3.2.7). Catalysed by UDP-N-acetylmuramoyl-L-alanyl-D-glutamate-L-lysine ligase: murE (C248_1042).
- UDP-N-acetylmuramoyl-L-alanyl-gamma-D-glutamyl-L-lysine <=> UDPMurNAc(oyl-L-Ala-D-gamma-Glu-L-Lys-D-Ala-D-Ala). ATP + UDP-N-acetylmuramoyl-L-alanyl-gamma-D-glutamyl-L-lysine + D-Alanyl-D-alanine <=> ADP + Orthophosphate + UDPMurNAc(oyl-L-Ala-D-gamma-Glu-L-Lys-D-Ala-D-Ala) (R04573, EC 6.3.2.10). Catalysed by UDP-N-acetylmuramoyl-tripeptide--D-alanyl-D-alanine ligase: C248_2093.
- UDPMurNAc(oyl-L-Ala-D-gamma-Glu-L-Lys-D-Ala-D-Ala) <=> MurAc(oyl-L-Ala-D-gamma-Glu-L-Lys-D-Ala-D-Ala)-diphospho-undecaprenol. UDPMurNAc(oyl-L-Ala-D-gamma-Glu-L-Lys-D-Ala-D-Ala) + di-trans,poly-cis-Undecaprenyl phosphate <=> UMP + MurAc(oyl-L-Ala-D-gamma-Glu-L-Lys-D-Ala-D-Ala)-diphospho-undecaprenol (R05629, EC 2.7.8.13). Catalysed by phospho-N-acetylmuramoyl-pentapeptide-transferase: mraY.
- MurAc(oyl-L-Ala-D-gamma-Glu-L-Lys-D-Ala-D-Ala)-diphospho-undecaprenol <=> Undecaprenyl-diphospho-N-acetylmuramoyl-(N-acetylglucosamine)-L-alanyl-gamma-D-glutamyl-L-lysyl-D-alanyl-D-alanine. MurAc(oyl-L-Ala-D-gamma-Glu-L-Lys-D-Ala-D-Ala)-diphospho-undecaprenol + UDP-N-acetyl-alpha-D-glucosamine <=> Undecaprenyl-diphospho-N-acetylmuramoyl-(N-acetylglucosamine)-L-alanyl-gamma-D-glutamyl-L-lysyl-D-alanyl-D-alanine + UDP (R05662, EC 2.4.1.227). Catalysed by UDP-N-acetylglucosamine--N-acetylmuramyl-(pentapeptide) pyrophosphoryl-undecaprenol N-acetylglucosamine transferase: murG.
- Undecaprenyl-diphospho-N-acetylmuramoyl-(N-acetylglucosamine)-L-alanyl-gamma-D-glutamyl-L-lysyl-D-alanyl-D-alanine <=> Undecaprenyl-diphospho-N-acetylmuramoyl-(N-acetylglucosamine)-L-alanyl-D-isoglutaminyl-L-lysyl-D-alanyl-D-alanine. ATP + Undecaprenyl-diphospho-N-acetylmuramoyl-(N-acetylglucosamine)-L-alanyl-gamma-D-glutamyl-L-lysyl-D-alanyl-D-alanine + Ammonia <=> ADP + Orthophosphate + Undecaprenyl-diphospho-N-acetylmuramoyl-(N-acetylglucosamine)-L-alanyl-D-isoglutaminyl-L-lysyl-D-alanyl-D-alanine (R05030, EC 6.3.5.13). Catalysed by lipid II isoglutaminyl synthase (glutamine-hydrolysing): C248_1964; lipid II isoglutaminyl synthase (glutamine-hydrolysing): C248_1965.
- Undecaprenyl-diphospho-N-acetylmuramoyl-(N-acetylglucosamine)-L-alanyl-D-isoglutaminyl-L-lysyl-D-alanyl-D-alanine <=> Undecaprenyl-diphospho-N-acetylmuramoyl-(N-acetylglucosamine)-L-alanyl-D-isoglutaminyl-L-lysyl-(glycyl)-D-alanyl-D-alanine. Glycyl-tRNA(Gly) + Undecaprenyl-diphospho-N-acetylmuramoyl-(N-acetylglucosamine)-L-alanyl-D-isoglutaminyl-L-lysyl-D-alanyl-D-alanine <=> tRNA(Gly) + Undecaprenyl-diphospho-N-acetylmuramoyl-(N-acetylglucosamine)-L-alanyl-D-isoglutaminyl-L-lysyl-(glycyl)-D-alanyl-D-alanine (R08776, EC 2.3.2.16). Catalysed by peptidoglycan pentaglycine glycine transferase (the first glycine): fmhB (C248_2299).
- Undecaprenyl-diphospho-N-acetylmuramoyl-(N-acetylglucosamine)-L-alanyl-D-isoglutaminyl-L-lysyl-(glycyl)-D-alanyl-D-alanine <=> Undecaprenyl-diphospho-N-acetylmuramoyl-(N-acetylglucosamine)-L-alanyl-D-isoglutaminyl-L-lysyl-(glycyl)3-D-alanyl-D-alanine. 2 Glycyl-tRNA(Gly) + Undecaprenyl-diphospho-N-acetylmuramoyl-(N-acetylglucosamine)-L-alanyl-D-isoglutaminyl-L-lysyl-(glycyl)-D-alanyl-D-alanine <=> 2 tRNA(Gly) + Undecaprenyl-diphospho-N-acetylmuramoyl-(N-acetylglucosamine)-L-alanyl-D-isoglutaminyl-L-lysyl-(glycyl)3-D-alanyl-D-alanine (R08777, EC 2.3.2.17). Catalysed by peptidoglycan pentaglycine glycine transferase (the second and third glycine): femA (C248_1412).
- Undecaprenyl-diphospho-N-acetylmuramoyl-(N-acetylglucosamine)-L-alanyl-D-isoglutaminyl-L-lysyl-(glycyl)3-D-alanyl-D-alanine <=> Undecaprenyl-diphospho-N-acetylmuramoyl-(N-acetylglucosamine)-L-alanyl-D-isoglutaminyl-L-lysyl-(glycyl)5-D-alanyl-D-alanine. 2 Glycyl-tRNA(Gly) + Undecaprenyl-diphospho-N-acetylmuramoyl-(N-acetylglucosamine)-L-alanyl-D-isoglutaminyl-L-lysyl-(glycyl)3-D-alanyl-D-alanine <=> 2 tRNA(Gly) + Undecaprenyl-diphospho-N-acetylmuramoyl-(N-acetylglucosamine)-L-alanyl-D-isoglutaminyl-L-lysyl-(glycyl)5-D-alanyl-D-alanine (R08778, EC 2.3.2.18). Catalysed by peptidoglycan pentaglycine glycine transferase (the fourth and fifth glycine): femB (C248_1413).
- XTP <=> Xanthosine 5'-phosphate. XTP + H2O <=> Xanthosine 5'-phosphate + Diphosphate (R02720, EC 3.6.1.66). Catalysed by XTP/dITP diphosphohydrolase: C248_1180.
- Pantetheine <=> Pantetheine 4'-phosphate. ATP + Pantetheine <=> ADP + Pantetheine 4'-phosphate (R02971, EC 2.7.1.33). Catalysed by type II pantothenate kinase: C248_2145.
- 3-Mercaptolactate <=> Mercaptopyruvate. 3-Mercaptolactate + NAD+ <=> Mercaptopyruvate + NADH + H+ (R03104, EC 1.1.1.27). Catalysed by L-lactate dehydrogenase: ldh1, ldh2.
- UDP-N-acetylmuramoyl-L-alanine <=> UDP-N-acetylmuramate. ATP + UDP-N-acetylmuramate + L-Alanine <=> ADP + Orthophosphate + UDP-N-acetylmuramoyl-L-alanine (R03193, EC 6.3.2.8). Catalysed by UDP-N-acetylmuramate--alanine ligase: murC (C248_1785).
- O-Acetyl-L-homoserine <=> L-Cystathionine. O-Acetyl-L-homoserine + L-Cysteine <=> L-Cystathionine + Acetate (R03217, EC 2.5.1.48). Catalysed by cystathionine gamma-synthase: C248_0415.
- 4-Trimethylammoniobutanal <=> 4-Trimethylammoniobutanoate. 4-Trimethylammoniobutanal + NAD+ + H2O <=> 4-Trimethylammoniobutanoate + NADH + H+ (R03283, EC 1.2.1.3). Catalysed by aldehyde dehydrogenase (NAD+): C248_0156, C248_2136.
- 2',3'-Cyclic AMP <=> 3'-AMP. 2',3'-Cyclic AMP + H2O <=> 3'-AMP (R03537, EC 3.1.4.16). Catalysed by 2',3'-cyclic-nucleotide 2'-phosphodiesterase / 3'-nucleotidase: C248_0134; 2',3'-cyclic-nucleotide 2'-phosphodiesterase: C248_1321.
- 3'-AMP <=> Adenosine. 3'-AMP + H2O <=> Adenosine + Orthophosphate (R01562, EC 3.1.3.6). Catalysed by 2',3'-cyclic-nucleotide 2'-phosphodiesterase / 3'-nucleotidase: C248_0134.
- 2',3'-Cyclic UMP <=> 3'-UMP. 2',3'-Cyclic UMP + H2O <=> 3'-UMP (R03538, EC 3.1.4.16). Catalysed by 2',3'-cyclic-nucleotide 2'-phosphodiesterase / 3'-nucleotidase: C248_0134; 2',3'-cyclic-nucleotide 2'-phosphodiesterase: C248_1321.
- 3'-UMP <=> Uridine. 3'-UMP + H2O <=> Uridine + Orthophosphate (R01877, EC 3.1.3.6). Catalysed by 2',3'-cyclic-nucleotide 2'-phosphodiesterase / 3'-nucleotidase: C248_0134.
- Carbamate <=> Carbamoyl phosphate. ATP + Carbamate <=> ADP + Carbamoyl phosphate (R01395, EC 2.7.2.2, 6.3.5.5). Catalysed by carbamate kinase: C248_1196, arcC; carbamoyl-phosphate synthase large subunit: pyrAB; carbamoyl-phosphate synthase small subunit: pyrAA.
- L-Selenocysteine <=> L-Alanine + Hydrogen selenide. L-Selenocysteine + Reduced acceptor <=> Hydrogen selenide + L-Alanine + Acceptor (R03599, EC 4.4.1.16). Catalysed by cysteine desulfurase / selenocysteine lyase: csdB (C248_0913).
- Glutaminyl-tRNA <=> L-Glutamyl-tRNA(Gln). Glutaminyl-tRNA + L-Glutamate + Orthophosphate + ADP <=> L-Glutamyl-tRNA(Gln) + L-Glutamine + ATP + H2O (R03905, EC 6.3.5.7). Catalysed by aspartyl-tRNA(Asn)/glutamyl-tRNA(Gln) amidotransferase subunit A: gatA (C248_1975); aspartyl-tRNA(Asn)/glutamyl-tRNA(Gln) amidotransferase subunit B: gatB (C248_1974); aspartyl-tRNA(Asn)/glutamyl-tRNA(Gln) amidotransferase subunit C: gatC (C248_1976).
- L-Glutamyl-tRNA(Gln) <=> L-Glutamate. ATP + L-Glutamate + tRNA(Gln) <=> AMP + Diphosphate + L-Glutamyl-tRNA(Gln) (R03651, EC 6.1.1.24). Catalysed by nondiscriminating glutamyl-tRNA synthetase: gltX.
- 2',3'-Cyclic CMP <=> 3'-CMP. 2',3'-Cyclic CMP + H2O <=> 3'-CMP (R03929, EC 3.1.4.16). Catalysed by 2',3'-cyclic-nucleotide 2'-phosphodiesterase / 3'-nucleotidase: C248_0134; 2',3'-cyclic-nucleotide 2'-phosphodiesterase: C248_1321.
- 3'-CMP <=> Cytidine. 3'-CMP + H2O <=> Cytidine + Orthophosphate (R02370, EC 3.1.3.6). Catalysed by 2',3'-cyclic-nucleotide 2'-phosphodiesterase / 3'-nucleotidase: C248_0134.
- O-1-Alk-1-enyl-2-acyl-sn-glycero-3-phosphoethanolamine <=> 1-Alkenyl-2-acylglycerol. O-1-Alk-1-enyl-2-acyl-sn-glycero-3-phosphoethanolamine + H2O <=> 1-Alkenyl-2-acylglycerol + Ethanolamine phosphate (R07381, EC 3.1.4.3). Catalysed by phospholipase C: C248_2026.
- 5-Hydroxyindoleacetaldehyde <=> 5-Hydroxyindoleacetate. 5-Hydroxyindoleacetaldehyde + NAD+ + H2O <=> 5-Hydroxyindoleacetate + H+ + NADH (R04903, EC 1.2.1.3). Catalysed by aldehyde dehydrogenase (NAD+): C248_0156, C248_2136.
- L-Selenocysteine <=> L-Selenocystathionine. O-Phosphorylhomoserine + L-Selenocysteine <=> L-Selenocystathionine + Orthophosphate (R04944, EC 2.5.1.48). Catalysed by cystathionine gamma-synthase: C248_0415.
- L-Selenocystathionine <=> Selenohomocysteine. L-Selenocystathionine + H2O <=> Selenohomocysteine + Ammonia + Pyruvate (R04941, EC 4.4.1.13). Catalysed by cysteine-S-conjugate beta-lyase: C248_0414.
- Selenohomocysteine <=> L-Selenomethionine. Selenohomocysteine + 5-Methyltetrahydropteroyltri-L-glutamate <=> L-Selenomethionine + Tetrahydropteroyltri-L-glutamate (R09365, EC 2.1.1.13, 2.1.1.14). Catalysed by 5-methyltetrahydropteroyltriglutamate--homocysteine methyltransferase: metE; methionine synthase / methylenetetrahydrofolate reductase (NADH): C248_0413.
- L-Selenomethionine <=> Selenomethionyl-tRNA(Met). ATP + L-Selenomethionine + tRNA(Met) <=> AMP + Diphosphate + Selenomethionyl-tRNA(Met) (R04773, EC 6.1.1.10). Catalysed by methionyl-tRNA synthetase: metG (C248_0545).
- L-Selenocysteine <=> L-Selenocystathionine. O-Succinyl-L-homoserine + L-Selenocysteine <=> L-Selenocystathionine + Succinate (R04946, EC 2.5.1.48). Catalysed by cystathionine gamma-synthase: C248_0415.
- 2',3'-Cyclic GMP <=> Guanosine 3'-phosphate. 2',3'-Cyclic GMP + H2O <=> Guanosine 3'-phosphate (R05135, EC 3.1.4.16). Catalysed by 2',3'-cyclic-nucleotide 2'-phosphodiesterase / 3'-nucleotidase: C248_0134; 2',3'-cyclic-nucleotide 2'-phosphodiesterase: C248_1321.
- Guanosine 3'-phosphate <=> Guanosine. Guanosine 3'-phosphate + H2O <=> Guanosine + Orthophosphate (R02148, EC 3.1.3.6). Catalysed by 2',3'-cyclic-nucleotide 2'-phosphodiesterase / 3'-nucleotidase: C248_0134.
- trans-3-Chloroacrylic acid <=> trans-3-Chloroallyl aldehyde. trans-3-Chloroallyl aldehyde + H2O <=> trans-3-Chloroacrylic acid + 2 H+ (R05237, EC 1.2.1.3). Catalysed by aldehyde dehydrogenase (NAD+): C248_0156, C248_2136.
- trans-3-Chloroallyl aldehyde <=> trans-3-Chloro-2-propene-1-ol. trans-3-Chloro-2-propene-1-ol + NAD+ <=> trans-3-Chloroallyl aldehyde + NADH + H+ (R05233, EC 1.1.1.1). Catalysed by acetaldehyde dehydrogenase / alcohol dehydrogenase: adhE; alcohol dehydrogenase, propanol-preferring: adhA.
- cis-3-Chloroacrylic acid <=> cis-3-Chloroallyl aldehyde. cis-3-Chloroallyl aldehyde + H2O <=> cis-3-Chloroacrylic acid + 2 H+ (R05238, EC 1.2.1.3). Catalysed by aldehyde dehydrogenase (NAD+): C248_0156, C248_2136.
- cis-3-Chloroallyl aldehyde <=> cis-3-Chloro-2-propene-1-ol. cis-3-Chloro-2-propene-1-ol + NAD+ <=> cis-3-Chloroallyl aldehyde + NADH + H+ (R05234, EC 1.1.1.1). Catalysed by acetaldehyde dehydrogenase / alcohol dehydrogenase: adhE; alcohol dehydrogenase, propanol-preferring: adhA.
- Chloroacetic acid <=> Chloroacetaldehyde. Chloroacetaldehyde + NAD+ + H2O <=> Chloroacetic acid + NADH + H+ (R05286, EC 1.2.1.3). Catalysed by aldehyde dehydrogenase (NAD+): C248_0156, C248_2136.
- 4-Chlorocatechol <=> 5-Chloro-2-hydroxymuconic semialdehyde. 4-Chlorocatechol + Oxygen <=> 5-Chloro-2-hydroxymuconic semialdehyde (R05406, EC 1.13.11.2). Catalysed by catechol 2,3-dioxygenase: C248_1223, C248_2580.
- L-Allothreonine <=> Glycine. L-Allothreonine <=> Glycine + Acetaldehyde (R06171, EC 4.1.2.48). Catalysed by threonine aldolase: C248_1354.
- (R)-Lipoate <=> Lipoyl-AMP. ATP + (R)-Lipoate <=> Diphosphate + Lipoyl-AMP (R07770, EC 6.3.1.20). Catalysed by lipoate---protein ligase: C248_0381, C248_1052.
- (S)-2-Aminobutanoate <=> 2-Oxobutanoate. (S)-2-Aminobutanoate + 2-Oxoglutarate <=> 2-Oxobutanoate + L-Glutamate (R10991, EC 2.6.1.42). Catalysed by branched-chain amino acid aminotransferase: C248_0629.
- (R)-Lipoate <=> Enzyme N6-(lipoyl)lysine. ATP + (R)-Lipoate + [Lipoyl-carrier protein]-L-lysine <=> Protein N6-(lipoyl)lysine + AMP + Diphosphate (R11143, EC 6.3.1.20). Catalysed by lipoate---protein ligase: C248_0381, C248_1052.
- Acyl-[acyl-carrier protein] <=> Acyl phosphate. Acyl-[acyl-carrier protein] + Orthophosphate <=> Acyl phosphate + Acyl-carrier protein (R12240, EC 2.3.1.274). Catalysed by phosphate acyltransferase: C248_1259.
- (R)-Lipoate <=> Lipoylprotein. ATP + (R)-Lipoate + Glycine cleavage system H <=> Lipoylprotein + AMP + Diphosphate (R12433, EC 6.3.1.20). Catalysed by lipoate---protein ligase: C248_0381, C248_1052.
- Dihydrolipoate <=> Dihydrolipoyl-AMP. ATP + Dihydrolipoate <=> Dihydrolipoyl-AMP + Diphosphate (R12434). Catalysed by lipoate---protein ligase: C248_0381, C248_1052.
- Acyl-[acyl-carrier protein] + Malonyl-[acyl-carrier protein] <=> 3-Oxoacyl-[acyl-carrier protein] + CO2 + Acyl-carrier protein (R02768, EC 2.3.1.179). Catalysed by 3-oxoacyl-[acyl-carrier-protein] synthase II: fabF.

Other genes on the map
- atpB (C248_2123): ATP synthase subunit a [K02108]
- atpF (C248_2121): putative ATP synthase subunit b [K02109]
- atpE (C248_2122): ATP synthase subunit c [K02110]
- atpA (C248_2119): ATP synthase alpha chain [K02111; EC 7.1.2.2, 7.2.2.1]
- atpD (C248_2117): ATP synthase beta chain [K02112; EC 7.1.2.2, 7.2.2.1]
- atpH (C248_2120): putative ATP synthase delta chain [K02113]
- atpC (C248_2116): ATP synthase epsilon chain [K02114]
- atpG (C248_2118): ATP synthase gamma chain [K02115]
- mecA (C248_0036): penicillin-binding protein 2 prime [K02545; EC 3.4.16.4]
- C248_0644: putative glucosamine-6-phosphate isomerase [K02564; EC 3.5.99.6]
- C248_0937: Pyridine oxidoreductase [K03885; EC 1.6.5.9]
- C248_0940: Pyridine oxidoreductase [K03885; EC 1.6.5.9]
- C248_1946: putative transglycosylase [K04478; EC 2.4.99.28]
- pbp2 (C248_1490): penicillin-binding protein 2 [K05366; EC 2.4.99.28, 3.4.16.4]
- pbp4 (C248_0724): penicillin-binding protein 4 [K07258; EC 3.4.16.4]
- C248_2618: putative aminotransferase [K08969; EC 2.6.1.117]
- C248_1772: putative transglycosylase [K12551; EC 2.4.99.28]
- pbpA (C248_1210): penicillin-binding protein 1 [K12552; EC 3.4.-.-]
- pbpF (C248_1595): penicillin-binding protein PBP2B [K12553; EC 3.4.-.-]
- C248_0791: putative membrane protein [K16937; EC 1.8.5.2]

Modules complete in this genome
- Valine/isoleucine biosynthesis, pyruvate => valine / 2-oxobutanoate => isoleucine (M00019)
- Cysteine biosynthesis, serine => cysteine (M00021)
- Shikimate pathway, phosphoenolpyruvate + erythrose-4P => chorismate (M00022)
- Tryptophan biosynthesis, chorismate => tryptophan (M00023)
- Riboflavin biosynthesis, plants and bacteria, GTP => riboflavin/FMN/FAD (M00125)
- Tetrahydrofolate biosynthesis, GTP => THF (M00126)
- C10-C20 isoprenoid biosynthesis, bacteria (M00364)
- De novo purine biosynthesis, PRPP + glutamine => IMP (M00048)
- Adenine ribonucleotide biosynthesis, IMP => ADP,ATP (M00049)
- Guanine ribonucleotide biosynthesis, IMP => GDP,GTP (M00050)
- Pyrimidine ribonucleotide biosynthesis, UMP => UDP/UTP,CDP/CTP (M00052)
- Deoxyribonucleotide biosynthesis, ADP/GDP/CDP/UDP => dATP/dGTP/dCTP/dUTP (M00053)
- beta-Oxidation, acyl-CoA synthesis (M00086)
- C1-unit interconversion, prokaryotes (M00140)
- Formaldehyde assimilation, ribulose monophosphate pathway (M00345)
- Histidine degradation, histidine => N-formiminoglutamate => glutamate (M00045)
- Citrate cycle, first carbon oxidation, oxaloacetate => 2-oxoglutarate (M00010)
- Citrate cycle, second carbon oxidation, 2-oxoglutarate => oxaloacetate (M00011)
- Glycolysis, core module involving three-carbon compounds (M00002)
- Gluconeogenesis, oxaloacetate => fructose-6P (M00003)
- Pentose phosphate pathway (Pentose phosphate cycle) (M00004)
- PRPP biosynthesis, ribose-5P => PRPP (M00005)
- Pentose phosphate pathway, oxidative phase, glucose-6P => ribulose-5P (M00006)
- Glycolysis (Embden-Meyerhof pathway), glucose => pyruvate (M00001)
- Menaquinone biosynthesis, chorismate (+ polyprenyl-PP) => menaquinol (M00116)
- Pantothenate biosynthesis, valine/L-aspartate => pantothenate (M00119)
- Pentose phosphate pathway, non-oxidative phase, fructose-6P => ribose-5P (M00007)
- Citrate cycle (TCA cycle, Krebs cycle) (M00009)
- Methionine biosynthesis, aspartate => homoserine => methionine (M00017)
- Threonine biosynthesis, aspartate => homoserine => threonine (M00018)
- Coenzyme A biosynthesis, pantothenate => CoA (M00120)
- Biotin biosynthesis, pimeloyl-ACP/CoA => biotin (M00123)
- UDP-Glc biosynthesis, Glc => UDP-Glc (M00549)
- Betaine biosynthesis, choline => betaine (M00555)
- Glycine cleavage system (M00621)
- Cytochrome aa3-600 menaquinol oxidase (M00416)
- Isoleucine biosynthesis, threonine => 2-oxobutanoate => isoleucine (M00570)
- F-type ATPase, prokaryotes and chloroplasts (M00157)
- Biotin biosynthesis, BioW pathway, pimelate => pimeloyl-CoA => biotin (M00577)
- Phosphate acetyltransferase-acetate kinase pathway, acetyl-CoA => acetate (M00579)
- Pentose phosphate pathway, archaea, fructose-6P => ribose-5P (M00580)
- Leucine biosynthesis, 2-oxoisovalerate => 2-oxoisocaproate (M00432)
- Fatty acid biosynthesis, initiation (M00082)
- Fatty acid biosynthesis, elongation (M00083)
- Pyruvate oxidation, pyruvate => acetyl-CoA (M00307)
- Arginine biosynthesis, ornithine => arginine (M00844)
- Staphyloferrin B biosynthesis, L-serine => staphyloferrin B (M00875)
- Staphyloferrin A biosynthesis, L-ornithine => staphyloferrin A (M00876)
- Lipoic acid biosynthesis, animals and bacteria, octanoyl-ACP => dihydrolipoyl-H => dihydrolipoyl-E2 (M00883)
- Molybdenum cofactor biosynthesis, GTP => molybdenum cofactor (M00880)
- UDP-L-FucNAc biosynthesis, UDP-GlcNAc => UDP-L-FucNAc (M00923)
- Staphylopine biosynthesis, L-histidine => staphylopine (M00949)
- Proline degradation, proline => glutamate (M00970)
- Proline metabolism (M00972)
- Heme biosynthesis, bacteria, glutamyl-tRNA => coproporphyrin III => heme (M00926)
- UDP-GlcNAc biosynthesis, prokaryotes, Fru-6P => UDP-GlcNAc (M00909)
- Pyridoxal phosphate biosynthesis, R5P + glyceraldehyde-3P + glutamine => pyridoxal-P (M00916)
- Thiamine salvage pathway, HMP/HET => TMP (M00899)
- UDP-MurNAc biosynthesis, Fru-6P => UDP-MurNAc (M00995)
- PreQ1 biosynthesis, GTP => 7-Aminomethyl-7-deazaguanine (M00988)
- UDP-ManNAcA biosynthesis, UDP-GlcNAc => UDP-ManNAcA (M01014)
- Staphyloxanthin biosynthesis, bacteria, farnesyl-PP => staphyloxanthin (M01038)
